Exchange and demand reactions in Desulfoscipio gibsoniae DSM 7213
Subsystem of KBase model GCF_000233715.2, a genome-scale metabolic model of Desulfoscipio gibsoniae DSM 7213. It holds 90 reactions.

Boundary reactions, extracellular space, leaves the system: Gly-Gln; ARSENOBETAINE; L-Serine; Amylotriose; BET; Gly-Cys; D-Alanine; Sulfoacetate; hexanesulfonate; Gly-Met; Taurine; Maltohexaose; L-Cysteate; gly-asp-L; Vitamin B12; Butyro-betaine; Fumarate; Gly-Phe; Ornithine; Thyminose; Isethionate; Thiamin; Hg2+; Maltose; MOPS; Ala-His; Uracil; Cys-Gly; Ala-Gln; L-Valine; Cd2+; Cbl; L-alanylglycine; Ala-Leu; BIOT; L-Arabinose; Pb; Arsenate; CO2; Succinate; Vitamin B12r; L-Arginine; Gly-Tyr; methanesulfonate; ala-L-asp-L; Gly-Leu; ala-L-glu-L; L-Lysine; Nitrate; gly-glu-L; met-L-ala-L; L-Leucine; 4-Hydroxy-benzylalcohol; D-Ribose; Arsenite; gly-pro-L; L-Proline; ethanesulfonate; Glycine; L-Isoleucine; L-Lactate; XAN; HYXN; D-Serine; butanesulfonate; ala-L-Thr-L; crotonobetaine; gly-asn-L.

Boundary reactions, extracellular space, both ways: Fe2+; Ca2+; O2; H+; Sulfate; Cl-; Mn2+; Molybdate; fe3; K+; Co2+; Phosphate; Cu2+; Zn2+; Mg; D-Glucose; NH3; Na+; H2O.

Boundary reactions, cytosol, leaves the system: Biomass; glycogen(n-1); S-Adenosyl-4-methylthio-2-oxobutanoate.